638_or_mb1_mdr_rdr_dp_mb2_lib_bz_fix (JorgeAEP/JorgeEspejel_MasterThesis): Galactose metabolism
Organism: an organism or community that the file does not name
3 reactions and 3 genes.
The model file names no subsystems; reactions are grouped by the subsystem or pathway that their identifiers have in BiGG, VMH, KEGG or MetaCyc, so a group may be only a fragment of its pathway.

- Beta D-Galactose → D-Galactose in the cytosol. Aldose 1-epimerase (galactose) (EC 5.1.3.3), encoded by PIEJJB_03489.
- Alpha-D-Galactose 1-phosphate + H+ + UTP ⇌ Diphosphate + UDPgalactose in the cytosol. Galactose 1 phosphate uridylyltransferase (EC 2.7.7.10, 2.7.7.64), encoded by PIEJJB_03187.
- H2O + Raffinose → D-Galactose + Sucrose in the cytosol. Raffinose galactohydrolase (EC 3.2.1.22), encoded by PIEJJB_00939.

Genes: PIEJJB_03489, PIEJJB_03187, PIEJJB_00939